One subsystem of Rectum.out.p_ctg.gfa.seq.fa.len.linear.fa.bin.1271 (ParkinsonLab/ChickenGIT_modeling), a genome-scale metabolic model of an organism or community that the file does not name: 25 reactions and 1 gene.

reaction | equation | compartment | EC | gene rule | PMID
2,5-dioxopentanoate:NADP+ 5-oxidoreductase | H2O + NADP + 2,5-Dioxopentanoate <=> 2 H+ + NADPH + 2-Oxoglutarate | cytosol | 1.2.1.3, 1.1.1.70 | sequence_1_1244311_1241732 | -
Acetaldehyde:NAD+ oxidoreductase | H2O + NAD + Acetaldehyde => 2 H+ + NADH + Acetate | cytosol | 1.2.1.3, 1.1.1.70 | sequence_1_1244311_1241732 | -
3-aminopropanal:NAD+ oxidoreductase | 2 H+ + NADH + beta-Alanine <=> H2O + NAD + 3-Aminopropanal | cytosol | 1.2.1.3, 1.1.1.70 | sequence_1_1244311_1241732 | -
D-Glyceraldehyde:NAD+ oxidoreductase | H2O + NAD + D-Glyceraldehyde => 2 H+ + NADH + Glycerate | cytosol | 1.2.1.3, 1.1.1.70 | sequence_1_1244311_1241732 | -
4-Aminobutyraldehyde:NAD+ oxidoreductase | H2O + NADP + 4-Aminobutanal => 2 H+ + NADPH + GABA | cytosol | 1.2.1.3, 1.1.1.70 | sequence_1_1244311_1241732 | -
4-aminobutanal:NAD+ 1-oxidoreductase | H2O + NAD + 4-Aminobutanal => 2 H+ + NADH + GABA | cytosol | 1.2.1.3, 1.1.1.70 | sequence_1_1244311_1241732 | -
Indole-3-acetaldehyde:NAD+ oxidoreductase | H2O + NAD + Indoleacetaldehyde <=> 2 H+ + NADH + Indoleacetate | cytosol | 1.2.1.3, 1.1.1.70 | sequence_1_1244311_1241732 | -
2-Propyn-1-al:NAD+ oxidoreductase | H2O + NAD + 2-Propyn-1-al <=> 2 H+ + NADH + Propynoate | cytosol | 1.2.1.3, 1.1.1.70 | sequence_1_1244311_1241732 | -
D-Glucuronolactone:NAD+ oxidoreductase | 2 H2O + NAD + Glucurone => 3 H+ + NADH + D-Glucarate | cytosol | 1.2.1.3, 1.1.1.70 | sequence_1_1244311_1241732 | -
4-Trimethylammoniobutanal:NAD+ 1-oxidoreductase | H2O + NAD + 4-Trimethylammoniobutanal <=> 2 H+ + NADH + gamma-butyrobetaine | cytosol | 1.2.1.3, 1.1.1.70 | sequence_1_1244311_1241732 | -
3,4-Dihydroxyphenylacetaldehyde:NAD+ oxidoreductase | H2O + NAD + Protocatechuatealdehyde <=> 2 H+ + NADH + Homoprotocatechuate | cytosol | 1.2.1.3, 1.1.1.70 | sequence_1_1244311_1241732 | -
(S)-Methylmalonate semialdehyde:NAD+ oxidoreductase | H2O + NAD + 3-Oxo-2-methylpropanoate <=> 2 H+ + NADH + Methylmalonate | cytosol | 1.2.1.3, 1.1.1.70 | sequence_1_1244311_1241732 | -
Imidazole acetaldehyde:NAD+ oxidoreductase | H2O + NAD + Imidazole acetaldehyde <=> 2 H+ + NADH + 4-Imidazoleacetate | cytosol | 1.2.1.3, 1.1.1.70 | sequence_1_1244311_1241732 | -
3alpha,7alpha-Dihydroxy-5beta-cholestan-26-al:NAD+ oxidoreductase | H2O + NAD + 3alpha,7alpha-Dihydroxy-5beta-cholestan-26-al <=> 2 H+ + NADH + 3alpha,7alpha-Dihydroxy-5beta-cholestanate | cytosol | 1.2.1.3, 1.1.1.70 | sequence_1_1244311_1241732 | -
3,4-Dihydroxymandelaldehyde:NAD+ oxidoreductase | H2O + NAD + 3,4-Dihydroxymandelaldehyde <=> 2 H+ + NADH + Dihydroxymandelic acid | cytosol | 1.2.1.3, 1.1.1.70 | sequence_1_1244311_1241732 | -
3-Methoxy-4-hydroxyphenylglycolaldehyde:NAD+ oxidoreductase | H2O + NAD + 3-Methoxy-4-hydroxyphenylglycolaldehyde <=> 2 H+ + NADH + Vanillylmandelic acid | cytosol | 1.2.1.3, 1.1.1.70 | sequence_1_1244311_1241732 | -
5-Hydroxyindoleacetaldehyde:NAD+ oxidoreductase | H2O + NAD + 5-Hydroxyindoleacetaldehyde <=> 2 H+ + NADH + 5-Hydroxyindoleacetate | cytosol | 1.2.1.3, 1.1.1.70 | sequence_1_1244311_1241732 | -
N4-Acetylaminobutanal:NAD+ oxidoreductase | H2O + NAD + N4-Acetylaminobutanal <=> 2 H+ + NADH + 4-Acetamidobutanoate | cytosol | 1.2.1.3, 1.1.1.70 | sequence_1_1244311_1241732 | -
Chloroacetaldehyde:NAD+ oxidoreductase | H2O + NAD + 2-Chloroethanal <=> 2 H+ + NADH + Chloroacetic acid | cytosol | 1.2.1.3, 1.1.1.70 | sequence_1_1244311_1241732 | -
Aldehyde:NAD+ oxidoreductase | H2O + NAD + Perillaldehyde <=> 2 H+ + NADH + Perillic acid | cytosol | 1.2.1.3, 1.1.1.70 | sequence_1_1244311_1241732 | -
1-octanal dehydrogenase (NAD+) | H2O + NAD + octanal <=> 2 H+ + NADH + octanoate | cytosol | 1.2.1.3, 1.1.1.70 | sequence_1_1244311_1241732 | -
fatty aldehyde dehydrogenase | H2O + NAD + 1-Octanal <=> 2 H+ + NADH + octanoate | cytosol | 1.2.1.3, 1.1.1.70 | sequence_1_1244311_1241732 | -
aldehyde dehydrogenase, putative / antiquitin, putative | H2O + Acetaldehyde + NADP => 2 H+ + Acetate + NADPH | cytosol | 1.2.1.3, 1.1.1.70 | sequence_1_1244311_1241732 | -
3-Butyn-1-al:NAD+ oxidoreductase | H2O + NAD + 3-Butyn-1-al <=> 2 H+ + NADH + 3-Butynoate | cytosol | 1.2.1.3, 1.1.1.70 | sequence_1_1244311_1241732 | -
ALDEHYDE DEHYDROGENASE | H2O + NAD + 2-Oxopropanal => 2 H+ + Pyruvate + NADH | cytosol | 1.2.1.3, 1.1.1.70 | sequence_1_1244311_1241732 | -

Subsystem: aromatic biogenic amine degradation (bacteria)